One subsystem of Path2Models BMID000000141935, a genome-scale metabolic model of Flavobacteriaceae bacterium (strain 3519-10): 7 reactions and 3 genes.
The model assigns no subsystems; reactions are grouped by the KEGG pathway of their KEGG reaction, so a group may be only a fragment of its pathway. Arrows are two-way because the pipeline did not curate directions.

reaction | equation | compartment | EC | gene rule | PMID
L-Valine:pyruvate aminotransferase | 3-methyl-2-oxobutanoate + L-alanine zwitterion ⇌ L-valine zwitterion + pyruvate | intracellular | 2.6.1.66 | FIC_00703 or FIC_01351 | -
L-Valine:2-oxoglutarate aminotransferase | 3-methyl-2-oxobutanoate + L-glutamate ⇌ L-valine zwitterion + 2-oxoglutarate | intracellular | 2.6.1.42, 2.6.1.6 | FIC_00703 or FIC_01351 or MetaCyc_GHFZ_1351_MONOMER | -
L-Isoleucine:2-oxoglutarate aminotransferase | 2-oxoglutarate + L-isoleucine zwitterion ⇌ (S)-3-methyl-2-oxovalerate + L-glutamate | intracellular | 2.6.1.42, 2.6.1.67 | FIC_00703 or FIC_01351 or MetaCyc_GHFZ_1351_MONOMER | -
L-Isoleucine:NAD+ oxidoreductase(deaminating) | H2O + L-isoleucine zwitterion + NAD(+) ⇌ H(+) + NADH(2-) + NH4(+) + (S)-3-methyl-2-oxovalerate | intracellular | 1.4.1.9 | FIC_00703 or FIC_01351 | -
L-leucine:NAD+ oxidoreductase (deaminating) | H(+) + NADH(2-) + NH4(+) + 4-methyl-2-oxopentanoate ⇌ L-leucine zwitterion + H2O + NAD(+) | intracellular | 1.4.1.9 | FIC_00703 or FIC_01351 | -
L-Leucine:2-oxoglutarate aminotransferase | 4-methyl-2-oxopentanoate + L-glutamate ⇌ L-leucine zwitterion + 2-oxoglutarate | intracellular | 2.6.1.42, 2.6.1.6, 2.6.1.67 | FIC_00703 or FIC_01351 or MetaCyc_GHFZ_1351_MONOMER | -
L-Valine:NAD+ oxidoreductase(deaminating) | H(+) + NADH(2-) + NH4(+) + 3-methyl-2-oxobutanoate ⇌ L-valine zwitterion + H2O + NAD(+) | intracellular | 1.4.1.23, 1.4.1.9 | FIC_00703 or FIC_01351 | -

Subsystem: Valine, leucine and isoleucine biosynthesis